Cholesterol metabolism in Streptococcus pneumoniae 2071247
Subsystem of AGORA2 Streptococcus pneumoniae 2071247, a genome-scale metabolic model of Streptococcus pneumoniae 2071247, version 2.01. It holds 3 reactions and 2 genes.

1. Dimethylallyltranstransferase, EC 2.5.1.1
   Dimethylallyl diphosphate + Isopentenyl diphosphate → Geranyl diphosphate + Diphosphate  (cytosol)
   Genes: unknown gene and AMCSP15_RS09950 and unknown genes

2. Geranyltranstransferase, EC 2.5.1.10
   Geranyl diphosphate + Isopentenyl diphosphate → Farnesyl diphosphate + Diphosphate  (cytosol)
   Genes: unknown genes and AMCSP15_RS09950 and unknown gene

3. Farnesyltranstransferase (Trans, Trans, Cis-Geranylgeranyl Diphosphate-Generating), EC 2.5.1.-
   Farnesyl diphosphate + Isopentenyl diphosphate → Diphosphate + trans,trans,cis-Geranylgeranyl diphosphate  (cytosol)
   Genes: AMCSP15_RS04790

Genes: AMCSP15_RS09950, AMCSP15_RS04790